One subsystem of Path2Models BMID000000140228, a genome-scale metabolic model of Francisella tularensis subsp. holarctica (strain LVS): 21 reactions and 18 genes.
The model assigns no subsystems; reactions are grouped by the KEGG pathway of their KEGG reaction, so a group may be only a fragment of its pathway. Arrows are two-way because the pipeline did not curate directions.

1. D-fructose-1,6-bisphosphate D-glyceraldehyde-3-phosphate-lyase (glycerone-phosphate-forming), EC 4.1.2.13
   D-fructofuranose 1,6-bisphosphate(4-) ⇌ D-glyceraldehyde 3-phosphate + glycerone phosphate  (intracellular)
   Genes: FTL_1149
   KEGG R01068, R01070

2. D-Fructose-1,6-bisphosphate 1-phosphohydrolase, EC 3.1.3.11
   H2O + D-fructofuranose 1,6-bisphosphate(4-) ⇌ beta-D-fructofuranose 6-phosphate(2-) + phosphate  (intracellular)
   Genes: FTL_1701
   KEGG R00762, R04780

3. ATP:D-fructose-6-phosphate 1-phosphotransferase, EC 2.7.1.11
   H(+) + D-fructofuranose 1,6-bisphosphate(4-) + ADP ⇌ ATP + beta-D-fructofuranose 6-phosphate(2-)  (intracellular)
   Genes: FTL_1701
   KEGG R00756, R04779

4. 3-Phosphoserine:2-oxoglutarate aminotransferase, EC 2.6.1.52
   2-oxoglutarate + O-phospho-L-serine ⇌ 3-phospho-hydroxypyruvate + L-glutamate  (intracellular)
   Genes: FTL_1018
   KEGG R04173

5. 3-Phospho-D-glycerate:NAD+ 2-oxidoreductase, EC 1.1.1.95
   H(+) + NADH(2-) + 3-phospho-hydroxypyruvate ⇌ 3-phospho-D-glycerate + NAD(+)  (intracellular)
   Genes: FTL_0714
   KEGG R01513

6. 2-Phospho-D-glycerate 2,3-phosphomutase, EC 5.4.2.1, 5.4.2.4
   3-phospho-D-glycerate ⇌ 2-phospho-D-glycerate  (intracellular)
   Genes: FTL_1490
   KEGG R01518

7. 2-phospho-D-glycerate hydro-lyase (phosphoenolpyruvate-forming), EC 4.2.1.11
   H2O + phosphoenolpyruvate ⇌ 2-phospho-D-glycerate  (intracellular)
   Genes: FTL_1527
   KEGG R00658

8. (S)-malate:NAD+ oxidoreductase, EC 1.1.1.299, 1.1.1.37, 1.1.1.38
   H(+) + NADH(2-) + oxaloacetate ⇌ NAD(+) + (S)-malate  (intracellular)
   Genes: FTL_0987
   KEGG R00342

9. Formate:NAD+ oxidoreductase, EC 1.2.1.2
   formate + NAD(+) ⇌ NADH(2-) + CO(2)  (intracellular)
   Genes: FTL_0127
   KEGG R00519

10. pyruvate:ferredoxin 2-oxidoreductase (CoA-acetylating), EC 1.2.7.-, 1.2.7.1
   H(+) + CO(2) + reduced ferredoxin + acetyl-CoA(4-) ⇌ CoA + oxidized ferredoxin + pyruvate  (intracellular)
   Genes: FTL_0309 or FTL_0310 or FTL_0311
   KEGG R01196

11. ATP:pyruvate,water phosphotransferase, EC 2.7.9.2
   H2O + pyruvate + ATP ⇌ 2 H(+) + AMP + phosphoenolpyruvate + phosphate  (intracellular)
   Genes: FTL_1148
   KEGG R00199

12. phosphate:oxaloacetate carboxy-lyase (adding phosphate;phosphoenolpyruvate-forming), EC 4.1.1.31
   H(+) + oxaloacetate + phosphate ⇌ CO(2) + H2O + phosphoenolpyruvate  (intracellular)
   Genes: FTL_1616
   KEGG R00345

13. formate:NADP+ oxidoreductase, EC 1.2.1.2, 1.2.1.43
   formate + NADP(+) ⇌ CO(2) + NADPH  (intracellular)
   Genes: FTL_0127
   KEGG R00134

14. methanol:NAD+ oxidoreductase, EC 1.1.1.244
   H(+) + NADH(2-) + formaldehyde ⇌ methanol + NAD(+)  (intracellular)
   Genes: FTL_1504
   KEGG R00605

15. Methanol:oxygen oxidereductase, EC 1.1.3.13
   hydrogen peroxide + formaldehyde ⇌ methanol + dioxygen  (intracellular)
   Genes: FTL_1504
   KEGG R00608

16. methanol:ferricytochrome-c oxidoreductase, EC 1.1.2.7
   2 H(+) + 2 ferrocytochrome c + formaldehyde ⇌ methanol + 2 ferricytochrome c  (intracellular)
   Genes: FTL_1504
   KEGG R01146

17. acetyl-CoA:phosphate acetyltransferase, EC 2.3.1.8
   CoA + acetyl phosphate(2-) ⇌ acetyl-CoA(4-) + phosphate  (intracellular)
   Genes: FTL_0016
   KEGG R00230

18. ATP:acetate phosphotransferase, EC 2.7.2.1, 2.7.2.15
   acetyl phosphate(2-) + ADP ⇌ acetate + ATP  (intracellular)
   Genes: FTL_0015
   KEGG R00315

19. 5,10-Methylenetetrahydrofolate:glycine hydroxymethyltransferase, EC 2.1.2.1
   (6R)-5,10-methylenetetrahydrofolate + H2O + glycine ⇌ L-serine + (6S)-5,6,7,8-tetrahydrofolate  (intracellular)
   Genes: FTL_0703 or FTL_0477
   KEGG R00945

20. 5,10-methylenetetrahydromethanopterin:glycine hydroxymethyltransferase, EC 2.1.2.-, 2.1.2.1
   H2O + glycine + 5,10-methylenetetrahydromethanopterin(3-) ⇌ L-serine + 5,6,7,8-tetrahydromethanopterin(3-)  (intracellular)
   Genes: FTL_0703
   KEGG R09099

21. L-Serine:glyoxylate aminotransferase, EC 2.6.1.45
   L-serine + glyoxylate ⇌ glycine + 3-hydroxypyruvate  (intracellular)
   Genes: FTL_0703
   KEGG R00588

Genes: FTL_1149, FTL_1527, FTL_1490, FTL_1701, FTL_0987, FTL_0714, FTL_1018, FTL_0703, FTL_0477, FTL_0016, FTL_0015, FTL_0127, FTL_1504, FTL_0309, FTL_0310, FTL_0311, FTL_1616, FTL_1148

Subsystem: Methane metabolism